Cardiolipin Biosynthesis CL(i-12:0/i-17:0/18:0/20:0) (SMP0521304)

Organism: Mus musculus
Category: Metabolite Pathway / Metabolic

Description
Cardiolipin (CL) is an important component of the inner mitochondrial membrane where it constitutes about 20% of the total lipid composition. It is essential for the optimal function of numerous enzymes that are involved in mitochondrial energy metabolism (Wikipedia). Cardiolipin biosynthesis occurs mainly in the mitochondria, but there also exists an alternative synthesis route for CDP-diacylglycerol that takes place in the endoplasmic reticulum. This second route may supplement this pathway. All membrane-localized enzymes are coloured dark green in the image. First, dihydroxyacetone phosphate (or glycerone phosphate) from glycolysis is used by the cytosolic enzyme glycerol-3-phosphate dehydrogenase [NAD(+)] to synthesize sn-glycerol 3-phosphate. Second, the mitochondrial outer membrane enzyme glycerol-3-phosphate acyltransferase esterifies an acyl-group to the sn-1 position of sn-glycerol 3-phosphate to form 1-acyl-sn-glycerol 3-phosphate (lysophosphatidic acid or LPA). Third, the enzyme 1-acyl-sn-glycerol-3-phosphate acyltransferase converts LPA into phosphatidic acid (PA or 1,2-diacyl-sn-glycerol 3-phosphate) by esterifying an acyl-group to the sn-2 position of the glycerol backbone. PA is then transferred to the inner mitochondrial membrane to continue cardiolipin synthesis. Fourth, magnesium-dependent phosphatidate cytidylyltransferase catalyzes the conversion of PA into CDP-diacylglycerol. Fifth, CDP-diacylglycerol--glycerol-3-phosphate 3-phosphatidyltransferase synthesizes phosphatidylglycerophosphate (PGP). Sixth, phosphatidylglycerophosphatase and protein-tyrosine phosphatase dephosphorylates PGP to form phosphatidylglycerol (PG). Last, cardiolipin synthase catalyzes the synthesis of cardiolipin by transferring a phosphatidyl group from a second CDP-diacylglycerol to PG. It requires a divalent metal cation cofactor.

Proteins
Glycerol-3-phosphate dehydrogenase [NAD(+)], cytoplasmic (Gpd1, P13707); Glycerol-3-phosphate dehydrogenase [NAD(+)], cytoplasmic (Gpd1, Q5DTS5); 1-Acyl-sn-glycerol-3-phosphate acyltransferase epsilon (Agpat5, Q9D1E8); 1-acyl-sn-glycerol-3-phosphate acyltransferase epsilon (Agpat5, Q8CGN6); Phosphatidate cytidylyltransferase 2 (Cds2, Q99L43); Phosphatidate cytidylyltransferase 2 (Cds2, Q6NSU1); CDP-diacylglycerol--glycerol-3-phosphate 3-phosphatidyltransferase, mitochondrial (Pgs1, Q8BHF7); CDP-diacylglycerol--glycerol-3-phosphate 3-phosphatidyltransferase, mitochondrial (Pgs1, Q8R4R7); Phosphatidylglycerophosphatase and protein-tyrosine phosphatase 1 (Ptpmt1, Q66GT5); Phosphatidylglycerophosphatase and protein-tyrosine phosphatase 1 (Ptpmt1, Q9D622); Glycerol-3-phosphate acyltransferase; Cardiolipin synthase

Genes in the diagram
Gpam, Crls1

Metabolites
CDP-DG(18:0/20:0); CDP-DG(i-12:0/i-17:0); Coenzyme A; Cytidine monophosphate; Cytidine triphosphate; Dihydroxyacetone phosphate; Glycerol 3-phosphate; Hydrogen Ion; Isododecanoyl-CoA; Isoheptadecanoyl-CoA; LysoPA(i-12:0/0:0); NAD; NADH; PA(i-12:0/i-17:0); PG(16:0/16:0); PGP(i-12:0/i-17:0); Phosphate; Pyrophosphate; Water

Reactions among these elements
1. Dihydroxyacetone phosphate + NADH => Glycerol 3-phosphate + NAD; enzyme: Glycerol-3-phosphate dehydrogenase [NAD(+)], cytoplasmic (Gpd1)
2. Isododecanoyl-CoA + Glycerol 3-phosphate => Coenzyme A + LysoPA(i-12:0/0:0); enzyme: Glycerol-3-phosphate acyltransferase
3. LysoPA(i-12:0/0:0) + Isoheptadecanoyl-CoA => PA(i-12:0/i-17:0) + Coenzyme A; enzyme: 1-Acyl-sn-glycerol-3-phosphate acyltransferase epsilon
4. Cytidine triphosphate + PA(i-12:0/i-17:0) => Pyrophosphate + CDP-DG(i-12:0/i-17:0); enzyme: Phosphatidate cytidylyltransferase 2
5. CDP-DG(i-12:0/i-17:0) + Glycerol 3-phosphate => PGP(i-12:0/i-17:0) + Cytidine monophosphate; enzyme: CDP-diacylglycerol--glycerol-3-phosphate 3-phosphatidyltransferase, mitochondrial

References
PMID 3027100, PMID 3755721, PMID 3015943, PMID 1721057, PMID 16682971, PMID 16141072